1441379.3 (emmamglass/PATHGENN): genome-scale metabolic model of Mycoplasmoides pneumoniae M29
File 1441379.3.sbml in the GitHub repository emmamglass/PATHGENN.

The model has 480 reactions, 534 metabolites and 147 genes. Metabolites by compartment: cytosol 495, extracellular 39.
The model file names no subsystems; reactions are grouped by the subsystem or pathway that their identifiers have in BiGG, VMH, KEGG or MetaCyc, so a group may be only a fragment of its pathway.

Subsystems (reactions, genes):
- Reactions with no subsystem: 61, 20
- Purine metabolism: 49, 20
- Exchange and demand reactions: 49, 0
- Pyrimidine metabolism: 46, 18
- Transport: 37, 0
- Glycolysis / Gluconeogenesis: 20, 16
- Nicotinate and nicotinamide metabolism: 12, 8
- One carbon pool by folate: 10, 6
- Fatty acid elongation: 9, 1
- Drug metabolism - other enzymes: 8, 5
- Thiamine metabolism: 7, 3
- Fructose and mannose metabolism: 7, 10
- Arginine and proline metabolism: 7, 6
- Pantothenate and CoA biosynthesis: 6, 1
- Galactose metabolism: 6, 3
- Pentose and glucuronate interconversions: 6, 4
- Pentose phosphate pathway: 6, 5
- Phenylalanine metabolism: 6, 5
- Glycerophospholipid metabolism: 5, 5
- Methane metabolism: 5, 6
- Glycerolipid metabolism: 5, 3
- Alanine, aspartate and glutamate metabolism: 5, 1
- Phenylalanine, tyrosine and tryptophan biosynthesis: 5, 2
- Glycine, serine and threonine metabolism: 4, 5
- Cysteine and methionine metabolism: 4, 3
- Riboflavin metabolism: 4, 5
- Selenocompound metabolism: 3, 6
- Pyruvate metabolism: 3, 3
- Porphyrin and chlorophyll metabolism: 3, 2
- Glutathione metabolism: 3, 2
- Carbon fixation in photosynthetic organisms: 3, 2
- Ubiquinone and other terpenoid-quinone biosynthesis: 3, 2
- Drug metabolism - cytochrome P450: 3, 1
- Sulfur metabolism: 3, 2
- Valine, leucine and isoleucine degradation: 3, 1
- Aminobenzoate degradation: 3, 1
- Propanoate metabolism: 3, 3
- superpathway of phospholipid biosynthesis I (bacteria): 3, 0
- Aminoacyl-tRNA biosynthesis: 2, 3
- Nitrogen metabolism: 2, 2
- Lysine biosynthesis: 2, 1
- Chloroalkane and chloroalkene degradation: 2, 2
- Naphthalene degradation: 2, 1
- Fatty Acid Degradation: 2, 2
- Tyrosine metabolism: 2, 1
- Lipoic acid metabolism: 2, 1
- Taurine and hypotaurine metabolism: 2, 2
- C4 photosynthetic carbon assimilation cycle, NAD-ME type: 2, 0
- Cyanoamino acid metabolism: 2, 0
- Terpenoid backbone biosynthesis: 1, 1
- N-Glycan biosynthesis: 1, 1
- molybdenum cofactor biosynthesis: 1, 2
- Ascorbate and aldarate metabolism: 1, 3
- pyruvate fermentation to acetate and lactate I: 1, 4
- Glyoxylate and dicarboxylate metabolism: 1, 1
- superpathway of cytosolic glycolysis (plants), pyruvate dehydrogenase and TCA cycle: 1, 1
- glycerol degradation V: 1, 1
- Citrate cycle (TCA cycle): 1, 1
- Peptidoglycan biosynthesis: 1, 1
- Starch and sucrose metabolism: 1, 1
- Metabolism of xenobiotics by cytochrome P450: 1, 1
- Retinol metabolism: 1, 1
- Sphingolipid metabolism: 1, 1
- beta-Alanine metabolism: 1, 1
- unsaturated, even numbered fatty acid beta-oxidation: 1, 1
- Styrene degradation: 1, 1
- Tryptophan metabolism: 1, 1
- Vitamin B6 metabolism: 1, 1
- Biosynthesis of ansamycins: 1, 1
- formaldehyde assimilation I (serine pathway): 1, 0
- 2'-deoxy-alpha-D-ribose 1-phosphate degradation: 1, 0
- Tropane, piperidine and pyridine alkaloid biosynthesis: 1, 0
- Fatty acid biosynthesis: 1, 0
- anaerobic aromatic compound degradation (Thauera aromatica): 1, 0
- iron reduction and absorption: 1, 0
- 2-deoxy-D-ribose degradation I: 1, 0
- 2-amino-3-carboxymuconate semialdehyde degradation to glutaryl-CoA: 1, 0
- Toluene degradation: 1, 0
- L-lysine degradation IX: 1, 0
- oxygenic photosynthesis: 1, 0
- superpathway of bacteriochlorophyll a biosynthesis: 1, 0
- sedoheptulose bisphosphate bypass: 1, 0

Biomass reaction Biomass Reaction: 0.4 Protein biosynthesis + 0.15 RNA transcription + 0.05 DNA replication + 0.05 Lipid + 0.2 Cofactor Pool + 20 H2O + 20 ATP => Biomass + 20 ADP + 20 Phosphate